# Metabolic pathways - Demequina sediminis (part 3 of 4)
KEGG pathway dss01100
Organism: Demequina sediminis (Prokaryotes > Bacteria > Actinomycetota > Demequina)
The steps and any description are KEGG's general ones. This genome's genes are matched to them by orthology.
Only part of this genome's gene assignments is listed here.

## Further reactions
- 3-Oxotetradecanoyl-[acp] <=> (3R)-3-Hydroxytetradecanoyl-[acyl-carrier protein]. (3R)-3-Hydroxytetradecanoyl-[acyl-carrier protein] + NADP+ <=> 3-Oxotetradecanoyl-[acp] + NADPH + H+ (R04566, EC 1.1.1.100). Catalysed by 3-oxoacyl-[acyl-carrier protein] reductase: fabG.
- 3-Oxohexadecanoyl-[acp] <=> (3R)-3-Hydroxypalmitoyl-[acyl-carrier protein]. (3R)-3-Hydroxypalmitoyl-[acyl-carrier protein] + NADP+ <=> 3-Oxohexadecanoyl-[acp] + NADPH + H+ (R04543, EC 1.1.1.100). Catalysed by 3-oxoacyl-[acyl-carrier protein] reductase: fabG.
- 3-Oxohexanoyl-CoA <=> Butanoyl-CoA + Acetyl-CoA. Acetyl-CoA + Butanoyl-CoA <=> CoA + 3-Oxohexanoyl-CoA (R01177, EC 2.3.1.9). Catalysed by acetyl-CoA C-acetyltransferase: atoB (GCM25873_08520).
- Acetoacetyl-CoA <=> Acetyl-CoA. 2 Acetyl-CoA <=> CoA + Acetoacetyl-CoA (R00238, EC 2.3.1.9). Catalysed by acetyl-CoA C-acetyltransferase: atoB.
- Long-chain trans-2-enoyl-[acyl-carrier protein] => Long-chain acyl-[acyl-carrier protein]. Long-chain acyl-[acyl-carrier protein] + NAD+ <=> Long-chain trans-2-enoyl-[acyl-carrier protein] + NADH + H+ (R13261, EC 1.3.1.118). Catalysed by meromycolic acid enoyl-[acyl-carrier protein] reductase: GCM25873_10170.
- Very-long-chain trans-2-enoyl-[acyl-carrier protein] => Very-long-chain acyl-[acyl-carrier protein]. Very-long-chain acyl-[acyl-carrier protein] + NAD+ <=> Very-long-chain trans-2-enoyl-[acyl-carrier protein] + NADH + H+ (R13265, EC 1.3.1.118). Catalysed by meromycolic acid enoyl-[acyl-carrier protein] reductase: GCM25873_10170.
- Ultra-long-chain mono-unsaturated trans-2-enoyl-[acyl-carrier protein] <=> Ultra-long-chain mono-unsaturated acyl-[acyl-carrier protein]. Ultra-long-chain mono-unsaturated acyl-[acyl-carrier protein] + NAD+ <=> Ultra-long-chain mono-unsaturated trans-2-enoyl-[acyl-carrier protein] + NADH + H+ (R13269, EC 1.3.1.118). Catalysed by meromycolic acid enoyl-[acyl-carrier protein] reductase: GCM25873_10170.
- Ultra-long-chain di-unsaturated trans-2-enoyl-[acyl-carrier protein] <=> Ultra-long-chain di-unsaturated acyl-[acyl-carrier protein]. Ultra-long-chain di-unsaturated acyl-[acyl-carrier protein] + NAD+ <=> Ultra-long-chain di-unsaturated trans-2-enoyl-[acyl-carrier protein] + NADH + H+ (R13273, EC 1.3.1.118). Catalysed by meromycolic acid enoyl-[acyl-carrier protein] reductase: GCM25873_10170.
- 2-Oxoglutarate <=> L-Glutamate. L-Glutamate + NADP+ + H2O <=> 2-Oxoglutarate + Ammonia + NADPH + H+ (R00248, EC 1.4.1.13, 1.4.1.3, 1.4.1.4). Catalysed by glutamate dehydrogenase (NAD(P)+): GCM25873_26790; glutamate dehydrogenase (NADP+): GCM25873_10970; glutamate synthase (NADPH) large chain: GCM25873_09680; glutamate synthase (NADPH) small chain: gltD (GCM25873_09660).
- D-Erythrose 4-phosphate + Glycerone phosphate <=> Sedoheptulose 1,7-bisphosphate. Sedoheptulose 1,7-bisphosphate <=> Glycerone phosphate + D-Erythrose 4-phosphate (R01829, EC 4.1.2.13). Catalysed by fructose-bisphosphate aldolase, class II: fba.
- 5'-Methylthioadenosine <=> 5-Methylthio-D-ribose. 5'-Methylthioadenosine + H2O <=> Adenine + 5-Methylthio-D-ribose (R01401, EC 3.2.2.9). Catalysed by adenosylhomocysteine nucleosidase: GCM25873_16750.
- 5'-Methylthioadenosine <=> S-Methyl-5-thio-D-ribose 1-phosphate. 5'-Methylthioadenosine + Orthophosphate <=> Adenine + S-Methyl-5-thio-D-ribose 1-phosphate (R01402, EC 2.4.2.28). Catalysed by purine-nucleoside/S-methyl-5'-thioadenosine phosphorylase / adenosine deaminase: GCM25873_11410.
- Dolichyl phosphate D-mannose + [Protein]-L-serine <=> (Man)1 (Ser/Thr)1. Dolichyl phosphate D-mannose + [Protein]-L-serine <=> Dolichyl phosphate + G13027 (R07620, EC 2.4.1.109). Catalysed by dolichyl-phosphate-mannose-protein mannosyltransferase: GCM25873_17040.
- 5-Aminopentanoate <=> 5-Oxopentanoate. 5-Aminopentanoate + 2-Oxoglutarate <=> 5-Oxopentanoate + L-Glutamate (R02274, EC 2.6.1.48). Catalysed by 4-aminobutyrate aminotransferase / (S)-3-amino-2-methylpropionate transaminase / 5-aminovalerate transaminase: gabT.
- 5-Oxopentanoate <=> Glutarate. 5-Oxopentanoate + NAD+ + H2O <=> Glutarate + NADH + H+ (R02401, EC 1.2.1.20). Catalysed by succinate-semialdehyde dehydrogenase / glutarate-semialdehyde dehydrogenase: GCM25873_15270.
- L-Lysine <=> D-Lysine (R00460, EC 5.1.1.10). Catalysed by amino-acid racemase: GCM25873_19890.
- L-2-Aminoadipate <=> 2-Oxoadipate. L-2-Aminoadipate + 2-Oxoglutarate <=> 2-Oxoadipate + L-Glutamate (R01939, EC 2.6.1.39). Catalysed by 2-aminoadipate transaminase: avtA (GCM25873_22060).
- L-Glutamate <=> L-Glutamyl-tRNA(Glu). tRNA(Glu) + L-Glutamate + ATP <=> L-Glutamyl-tRNA(Glu) + Diphosphate + AMP (R05578, EC 6.1.1.17). Catalysed by glutamyl-tRNA synthetase: gltX (GCM25873_02800).
- Protoporphyrin <=> Heme. Protoporphyrin + Fe2+ <=> Heme + 2 H+ (R00310, EC 4.98.1.1). Catalysed by protoporphyrin/coproporphyrin ferrochelatase: hemH (GCM25873_16400).
- Glyoxylate + L-Glutamate <=> 2-Oxoglutarate + Glycine. Glycine + 2-Oxoglutarate <=> Glyoxylate + L-Glutamate (R00372, EC 2.6.1.-). Catalysed by 2-aminoadipate transaminase: avtA.
- Glyoxylate <=> Glycine. L-Alanine + Glyoxylate <=> Pyruvate + Glycine (R00369, EC 2.6.1.-). Catalysed by 2-aminoadipate transaminase: avtA.
- 3-Ketoglutaryl-[acp] methyl ester <=> 3-Hydroxyglutaryl-[acp] methyl ester. 3-Ketoglutaryl-[acp] methyl ester + NADPH + H+ <=> 3-Hydroxyglutaryl-[acp] methyl ester + NADP+ (R10116, EC 1.1.1.100). Catalysed by 3-oxoacyl-[acyl-carrier protein] reductase: fabG.
- 3-Ketopimeloyl-[acp] methyl ester <=> 3-Hydroxypimeloyl-[acp] methyl ester. 3-Ketopimeloyl-[acp] methyl ester + NADPH + H+ <=> 3-Hydroxypimeloyl-[acp] methyl ester + NADP+ (R10120, EC 1.1.1.100). Catalysed by 3-oxoacyl-[acyl-carrier protein] reductase: fabG.
- Guanosine <=> alpha-D-Ribose 1-phosphate. Guanosine + Orthophosphate <=> Guanine + alpha-D-Ribose 1-phosphate (R02147, EC 2.4.2.1, 2.4.2.15). Catalysed by purine-nucleoside phosphorylase: GCM25873_15670; purine-nucleoside phosphorylase: deoD (GCM25873_08420); purine-nucleoside/S-methyl-5'-thioadenosine phosphorylase / adenosine deaminase: GCM25873_11410; guanosine phosphorylase: GCM25873_15090.
- GTP <=> 2,5-Diamino-6-(5-phospho-D-ribosylamino)pyrimidin-4(3H)-one. GTP + 4 H2O <=> Formate + 2,5-Diamino-6-(5-phospho-D-ribosylamino)pyrimidin-4(3H)-one + 2 Orthophosphate (R00425, EC 3.5.4.25). Catalysed by GTP cyclohydrolase II: ribA (GCM25873_05680); 3,4-dihydroxy 2-butanone 4-phosphate synthase / GTP cyclohydrolase II: ribBA (GCM25873_07980).
- D-Ribulose 5-phosphate <=> L-3,4-Dihydroxybutan-2-one 4-phosphate. D-Ribulose 5-phosphate <=> L-3,4-Dihydroxybutan-2-one 4-phosphate + Formate (R07281, EC 4.1.99.12). Catalysed by 3,4-dihydroxy 2-butanone 4-phosphate synthase / GTP cyclohydrolase II: ribBA.
- 5-Amino-6-(1-D-ribitylamino)uracil + L-3,4-Dihydroxybutan-2-one 4-phosphate <=> 6,7-Dimethyl-8-(D-ribityl)lumazine. 5-Amino-6-(1-D-ribitylamino)uracil + L-3,4-Dihydroxybutan-2-one 4-phosphate <=> 6,7-Dimethyl-8-(D-ribityl)lumazine + 2 H2O + Orthophosphate (R04457, EC 2.5.1.78). Catalysed by 6,7-dimethyl-8-ribityllumazine synthase: ribH (GCM25873_07990).
- Riboflavin <=> FMN. ATP + Riboflavin <=> ADP + FMN (R00549, EC 2.7.1.26). Catalysed by riboflavin kinase / FMN adenylyltransferase: GCM25873_12130.
- FMN <=> FAD. ATP + FMN <=> Diphosphate + FAD (R00161, EC 2.7.7.2). Catalysed by riboflavin kinase / FMN adenylyltransferase: GCM25873_12130.
- D-Xylulose <=> D-Xylulose 5-phosphate. ATP + D-Xylulose <=> ADP + D-Xylulose 5-phosphate (R01639, EC 2.7.1.17). Catalysed by xylulokinase: GCM25873_01910.
- L-Homoserine <=> O-Succinyl-L-homoserine. Succinyl-CoA + L-Homoserine <=> CoA + O-Succinyl-L-homoserine (R01777, EC 2.3.1.46). Catalysed by homoserine O-acetyltransferase/O-succinyltransferase: metX_1 (GCM25873_17960), metX_2 (GCM25873_17990).
- L-Homocysteine <=> L-Methionine. 5-Methyltetrahydropteroyltri-L-glutamate + L-Homocysteine <=> Tetrahydropteroyltri-L-glutamate + L-Methionine (R04405, EC 2.1.1.14). Catalysed by 5-methyltetrahydropteroyltriglutamate--homocysteine methyltransferase: GCM25873_20860.
- Coproporphyrin III <=> Fe-coproporphyrin III. Fe-coproporphyrin III + 2 H+ <=> Coproporphyrin III + Fe2+ (R11329, EC 4.99.1.9). Catalysed by protoporphyrin/coproporphyrin ferrochelatase: hemH.
- (Z)-But-2-ene-1,2,3-tricarboxylate <=> (2S,3R)-3-Hydroxybutane-1,2,3-tricarboxylate. (2S,3R)-3-Hydroxybutane-1,2,3-tricarboxylate <=> (Z)-But-2-ene-1,2,3-tricarboxylate + H2O (R04425, EC 4.2.1.99). Catalysed by aconitate hydratase A / 2-methylisocitrate dehydratase: acnA.
- L-Leucine <=> 4-Methyl-2-oxopentanoate. L-Leucine + 2-Oxoglutarate <=> 4-Methyl-2-oxopentanoate + L-Glutamate (R01090, EC 2.6.1.42). Catalysed by branched-chain amino acid aminotransferase: ilvE_1.
- 4-Methyl-2-oxopentanoate + Thiamin diphosphate <=> 3-Methyl-1-hydroxybutyl-ThPP + CO2 (R07601, EC 1.2.4.4). Catalysed by 2-oxoisovalerate dehydrogenase E1 component subunit beta: GCM25873_22580.
- 3-Methyl-1-hydroxybutyl-ThPP + Enzyme N6-(lipoyl)lysine <=> [Dihydrolipoyllysine-residue (2-methylpropanoyl)transferase] S-(3-methylbutanoyl)dihydrolipoyllysine + Thiamin diphosphate (R07602, EC 1.2.4.4). Catalysed by 2-oxoisovalerate dehydrogenase E1 component subunit beta: GCM25873_22580.
- Oxaloacetate <=> L-Aspartate. L-Aspartate + 2-Oxoglutarate <=> Oxaloacetate + L-Glutamate (R00355, EC 2.6.1.1). Catalysed by aspartate aminotransferase: GCM25873_26050.
- Anthraniloyl-CoA <=> 2-Methylquinolin-4-ol. Anthraniloyl-CoA + 2 Malonyl-CoA <=> 2-Methylquinolin-4-ol + 3 CO2 + 3 CoA (R12049, EC 2.3.1.-). Catalysed by acyl carrier protein: acpP (GCM25873_05160).
- Indoleglycerol phosphate <=> Indole. Indoleglycerol phosphate <=> Indole + D-Glyceraldehyde 3-phosphate (R02340, EC 4.2.1.20). Catalysed by tryptophan synthase alpha chain: trpA; tryptophan synthase beta chain: trpB.
- 2-Dehydro-3-deoxy-D-arabino-heptonate 7-phosphate <=> 3-Dehydroquinate. 2-Dehydro-3-deoxy-D-arabino-heptonate 7-phosphate <=> 3-Dehydroquinate + Orthophosphate (R03083, EC 4.2.3.4). Catalysed by 3-dehydroquinate synthase: aroB (GCM25873_07590).
- 3-Dehydroquinate <=> 3-Dehydroshikimate. 3-Dehydroquinate <=> 3-Dehydroshikimate + H2O (R03084, EC 4.2.1.10). Catalysed by 3-dehydroquinate dehydratase II: aroQ (GCM25873_07620).
- 5-O-(1-Carboxyvinyl)-3-phosphoshikimate <=> Chorismate. 5-O-(1-Carboxyvinyl)-3-phosphoshikimate <=> Chorismate + Orthophosphate (R01714, EC 4.2.3.5). Catalysed by chorismate synthase: aroC (GCM25873_07560).
- Acetate <=> Acetyl phosphate. ATP + Acetate <=> ADP + Acetyl phosphate (R00315, EC 2.7.2.1). Catalysed by acetate kinase: ackA (GCM25873_26950).
- Acetate <=> Acetyl-CoA. ATP + Acetate + CoA <=> AMP + Diphosphate + Acetyl-CoA (R00235, EC 6.2.1.1). Catalysed by acetyl-CoA synthetase: acsA (GCM25873_18870).
- 2-Oxo-3-hydroxy-4-phosphobutanoate <=> O-Phospho-4-hydroxy-L-threonine. O-Phospho-4-hydroxy-L-threonine + 2-Oxoglutarate <=> 2-Oxo-3-hydroxy-4-phosphobutanoate + L-Glutamate (R05085, EC 2.6.1.52). Catalysed by phosphoserine aminotransferase: serC.
- Adenosine <=> Inosine. Adenosine + H2O <=> Inosine + Ammonia (R01560, EC 3.5.4.4). Catalysed by purine-nucleoside/S-methyl-5'-thioadenosine phosphorylase / adenosine deaminase: GCM25873_11410.
- Inosine <=> Hypoxanthine. Inosine + Orthophosphate <=> Hypoxanthine + alpha-D-Ribose 1-phosphate (R01863, EC 2.4.2.1). Catalysed by purine-nucleoside phosphorylase: GCM25873_15670; purine-nucleoside phosphorylase: deoD; purine-nucleoside/S-methyl-5'-thioadenosine phosphorylase / adenosine deaminase: GCM25873_11410.
- Thiamin monophosphate <=> Thiamine. Thiamin monophosphate + H2O <=> Thiamine + Orthophosphate (R02135, EC 3.1.3.100). Catalysed by ribosome biogenesis GTPase / thiamine phosphate phosphatase: rsgA_1 (GCM25873_00450), rsgA_2 (GCM25873_28240).
- 5-Hydroxy-2-oxo-4-ureido-2,5-dihydro-1H-imidazole-5-carboxylate <=> (S)-Allantoin. 5-Hydroxy-2-oxo-4-ureido-2,5-dihydro-1H-imidazole-5-carboxylate <=> (S)-Allantoin + CO2 (R06604, EC 4.1.1.97). Catalysed by 2-oxo-4-hydroxy-4-carboxy-5-ureidoimidazoline decarboxylase: GCM25873_01540.
- (S)-Allantoin <=> Allantoate. (S)-Allantoin + H2O <=> Allantoate (R02425, EC 3.5.2.5). Catalysed by allantoinase: allB (GCM25873_01640).
- S-Adenosyl-L-homocysteine <=> S-Ribosyl-L-homocysteine. S-Adenosyl-L-homocysteine + H2O <=> S-Ribosyl-L-homocysteine + Adenine (R00194, EC 3.2.2.9). Catalysed by adenosylhomocysteine nucleosidase: GCM25873_16750.
- L-Serine <=> O-Acetyl-L-serine. L-Serine + Acetyl-CoA <=> O-Acetyl-L-serine + CoA (R00586, EC 2.3.1.30). Catalysed by serine O-acetyltransferase: GCM25873_14250.
- Ammonia <=> L-Glutamine. ATP + L-Glutamate + Ammonia <=> ADP + Orthophosphate + L-Glutamine (R00253, EC 6.3.1.2). Catalysed by glutamine synthetase: GCM25873_05590, GCM25873_05800.
- (2R)-3-Sulfolactate <=> 3-Sulfopyruvate. (2R)-3-Sulfolactate + NAD+ <=> 3-Sulfopyruvate + NADH + H+ (R07136, EC 1.1.1.37). Catalysed by malate dehydrogenase: mdh.
- L-Tyrosine <=> 3-(4-Hydroxyphenyl)pyruvate. L-Tyrosine + 2-Oxoglutarate <=> 3-(4-Hydroxyphenyl)pyruvate + L-Glutamate (R00734, EC 2.6.1.1). Catalysed by aspartate aminotransferase: GCM25873_26050.
- L-Ribulose 5-phosphate <=> D-Xylulose 5-phosphate (R05850, EC 5.1.3.4). Catalysed by L-ribulose-5-phosphate 4-epimerase: GCM25873_19310.
- Acetyl-CoA + Malonyl-[acyl-carrier protein] <=> Acetoacetyl-[acp]. Acetyl-CoA + Malonyl-[acyl-carrier protein] <=> Acetoacetyl-[acp] + CoA + CO2 (R10707, EC 2.3.1.180). Catalysed by 3-oxoacyl-[acyl-carrier-protein] synthase III: GCM25873_05170.
- GTP <=> (8S)-3',8-Cyclo-7,8-dihydroguanosine 5'-triphosphate. GTP + S-Adenosyl-L-methionine + Reduced acceptor <=> (8S)-3',8-Cyclo-7,8-dihydroguanosine 5'-triphosphate + 5'-Deoxyadenosine + L-Methionine + Acceptor (R09394, EC 4.1.99.22). Catalysed by GTP 3',8-cyclase: moaA (GCM25873_04280).
- Precursor Z <=> Molybdopterin. Precursor Z + 2 Thiocarboxy-[sulfur-carrier protein] <=> Molybdopterin + 2 Sulfur-carrier protein (R09395, EC 2.8.1.12). Catalysed by molybdopterin synthase catalytic subunit: moaE2 (GCM25873_04290).
- Adenylated molybdopterin <=> Molybdoenzyme molybdenum cofactor. Adenylated molybdopterin + Molybdate <=> Molybdoenzyme molybdenum cofactor + AMP + H2O (R09735, EC 2.10.1.1). Catalysed by molybdopterin molybdotransferase: GCM25873_04200, moeA (GCM25873_17180).
- D-Glucose 1-phosphate <=> dTDP-glucose. dTTP + D-Glucose 1-phosphate <=> Diphosphate + dTDP-glucose (R02328, EC 2.7.7.24). Catalysed by glucose-1-phosphate thymidylyltransferase: rmlA (GCM25873_21150).
- Decaprenol phosphate + UDP-N-acetyl-D-glucosamine <=> GlcNAc-pyrophosphoryldecaprenol. UDP-N-acetyl-D-glucosamine + Decaprenol phosphate <=> UMP + GlcNAc-pyrophosphoryldecaprenol (R12075, EC 2.7.8.35). Catalysed by UDP-GlcNAc:undecaprenyl-phosphate/decaprenyl-phosphate GlcNAc-1-phosphate transferase: GCM25873_00960.
- Glycolipid 4 <=> Glycolipid 5. UDP-alpha-D-galactofuranose + Glycolipid 4 <=> UDP + Glycolipid 5 (R12080, EC 2.4.1.288). Catalysed by galactofuranosylgalactofuranosylrhamnosyl-N-acetylglucosaminyl-diphospho-decaprenol beta-1,5/1,6-galactofuranosyltransferase: GCM25873_22520.
- 1D-myo-Inositol 3-phosphate <=> myo-Inositol. 1D-myo-Inositol 3-phosphate + H2O <=> myo-Inositol + Orthophosphate (R01187, EC 3.1.3.25). Catalysed by myo-inositol-1(or 4)-monophosphatase: suhB (GCM25873_06700).
- Sulfate <=> Adenylyl sulfate. ATP + Sulfate <=> Diphosphate + Adenylyl sulfate (R00529, EC 2.7.7.4). Catalysed by sulfate adenylyltransferase subunit 1: cysN (GCM25873_25660).
- 3'-Phosphoadenylyl sulfate <=> Sulfite. Thioredoxin + 3'-Phosphoadenylyl sulfate <=> Thioredoxin disulfide + Sulfite + Adenosine 3',5'-bisphosphate (R02021, EC 1.8.4.8). Catalysed by phosphoadenosine phosphosulfate reductase: cysH (GCM25873_25680).
- (S)-1-Pyrroline-5-carboxylate <=> L-Proline. L-Proline + NAD+ <=> (S)-1-Pyrroline-5-carboxylate + NADH + H+ (R01248, EC 1.5.1.2). Catalysed by pyrroline-5-carboxylate reductase: proC.
- delta-Carotene <=> alpha-Carotene (R06962, EC 5.5.1.19). Catalysed by lycopene beta-cyclase: GCM25873_17290.
- Phenylpyruvate <=> L-Phenylalanine. L-Phenylalanine + 2-Oxoglutarate <=> Phenylpyruvate + L-Glutamate (R00694, EC 2.6.1.1). Catalysed by aspartate aminotransferase: GCM25873_26050.
- L-Ornithine <=> D-Ornithine (R00672, EC 5.1.1.10). Catalysed by amino-acid racemase: GCM25873_19890.
- UDP-glucuronate <=> UDP-D-xylose. UDP-glucuronate <=> UDP-D-xylose + CO2 (R01384, EC 4.1.1.35). Catalysed by UDP-glucuronate decarboxylase: GCM25873_24960.
- Starch <=> D-Glucose 1-phosphate. Starch + Orthophosphate <=> Amylose + D-Glucose 1-phosphate (R02111, EC 2.4.1.1). Catalysed by 4-alpha-glucanotransferase: malQ (GCM25873_14480).
- Ubiquinone + NADH + H+ => Ubiquinol + NAD+. Ubiquinone + NADH + H+ + 4 H+ <=> Ubiquinol + NAD+ + 4 H+ (R11945, EC 7.1.1.2). Catalysed by NADH-quinone oxidoreductase subunit A: nuoA (GCM25873_25390); NADH-quinone oxidoreductase subunit B: nuoB (GCM25873_25400); NADH-quinone oxidoreductase subunit C: nuoC (GCM25873_25410); NADH-quinone oxidoreductase subunit D: nuoD2 (GCM25873_25420); NADH-quinone oxidoreductase subunit F: nuoF (GCM25873_25440); NADH-quinone oxidoreductase subunit G: nuoG (GCM25873_25450); NADH-quinone oxidoreductase subunit H: nuoH (GCM25873_25470); NADH-quinone oxidoreductase subunit I: nuoI (GCM25873_25480); NADH-quinone oxidoreductase subunit K: nuoK2 (GCM25873_25500); NADH-quinone oxidoreductase subunit L: nuoL (GCM25873_25510); NADH-quinone oxidoreductase subunit M: GCM25873_25520; NADH-quinone oxidoreductase subunit N: nuoN (GCM25873_25530).
- D-Ribose 5-phosphate <=> 5-Phospho-alpha-D-ribose 1-diphosphate. ATP + D-Ribose 5-phosphate <=> AMP + 5-Phospho-alpha-D-ribose 1-diphosphate (R01049, EC 2.7.6.1). Catalysed by ribose-phosphate pyrophosphokinase: prs (GCM25873_16920).
- D-Ribose 5-phosphate + D-Glyceraldehyde 3-phosphate + L-Glutamine <=> Pyridoxal phosphate. D-Ribose 5-phosphate + D-Glyceraldehyde 3-phosphate + L-Glutamine <=> Pyridoxal phosphate + L-Glutamate + 3 H2O + Orthophosphate (R10089, EC 4.3.3.6). Catalysed by pyridoxal 5'-phosphate synthase pdxS subunit: pdxS (GCM25873_07140); pyridoxal 5'-phosphate synthase pdxT subunit: pdxT (GCM25873_07160).
- 2-Oxoadipate <=> Glutaryl-CoA. 2-Oxoadipate + CoA + NAD+ <=> Glutaryl-CoA + CO2 + NADH + H+ (R01933, EC 1.2.1.-). Catalysed by dihydrolipoyl dehydrogenase: pdhD.
- 3-Oxostearoyl-[acp] <=> (3R)-3-Hydroxyoctadecanoyl-[acyl-carrier protein]. 3-Oxostearoyl-[acp] + NADPH + H+ <=> (3R)-3-Hydroxyoctadecanoyl-[acyl-carrier protein] + NADP+ (R07763, EC 1.1.1.100). Catalysed by 3-oxoacyl-[acyl-carrier protein] reductase: fabG.
- Octanoic acid <=> [Lipoyl-carrier protein E2]-N6-octanoyl-L-lysine. ATP + Octanoic acid + Lipoyl-carrier protein E2 <=> [Lipoyl-carrier protein E2]-N6-octanoyl-L-lysine + AMP + Diphosphate (R12429, EC 6.3.1.20). Catalysed by lipoate---protein ligase: GCM25873_02620.
- Retinol <=> Retinal. Retinol + NAD+ <=> Retinal + NADH + H+ (R02124, EC 1.1.1.1). Catalysed by alcohol dehydrogenase, propanol-preferring: adh (GCM25873_03570).
- CoA <=> Acyl-carrier protein. CoA + Apo-[acyl-carrier protein] <=> Adenosine 3',5'-bisphosphate + Acyl-carrier protein (R01625, EC 2.7.8.7). Catalysed by holo-[acyl-carrier protein] synthase: acpS (GCM25873_26640).
- 3-Oxopropanoate <=> beta-Alanine. beta-Alanine + 2-Oxoglutarate <=> 3-Oxopropanoate + L-Glutamate (R00908, EC 2.6.1.19). Catalysed by 4-aminobutyrate aminotransferase / (S)-3-amino-2-methylpropionate transaminase / 5-aminovalerate transaminase: gabT.
- L-Glutamate <=> L-Glutamine. L-Glutamine + H2O <=> L-Glutamate + Ammonia (R00256, EC 3.5.1.2, 6.3.5.5). Catalysed by glutaminase: glsA (GCM25873_08570); carbamoyl-phosphate synthase large subunit: carB; carbamoyl-phosphate synthase small subunit: carA; phosphoribosylformylglycinamidine synthase subunit PurQ / glutaminase: purQ.
- L-Glutamate <=> D-Glutamate (R00260, EC 5.1.1.3). Catalysed by glutamate racemase: GCM25873_15000.
- 2-Oxoglutarate <=> L-Glutamate. 2 L-Glutamate + NADP+ <=> L-Glutamine + 2-Oxoglutarate + NADPH + H+ (R00114, EC 1.4.1.13). Catalysed by glutamate synthase (NADPH) large chain: GCM25873_09680; glutamate synthase (NADPH) small chain: gltD.
- 2-Oxoglutarate <=> L-Glutamate. L-Glutamate + NAD+ + H2O <=> 2-Oxoglutarate + Ammonia + NADH + H+ (R00243, EC 1.4.1.3). Catalysed by glutamate dehydrogenase (NAD(P)+): GCM25873_26790.
- (4R)-4-Hydroxy-2-oxoglutarate <=> L-erythro-4-Hydroxyglutamate. L-erythro-4-Hydroxyglutamate + 2-Oxoglutarate <=> (4R)-4-Hydroxy-2-oxoglutarate + L-Glutamate (R05052, EC 2.6.1.1). Catalysed by aspartate aminotransferase: GCM25873_26050.
- Acetate <=> Acetyl adenylate. ATP + Acetate <=> Diphosphate + Acetyl adenylate (R00316, EC 6.2.1.1). Catalysed by acetyl-CoA synthetase: acsA.
- Acetyl adenylate <=> Acetyl-CoA. Acetyl adenylate + CoA <=> AMP + Acetyl-CoA (R00236, EC 6.2.1.1). Catalysed by acetyl-CoA synthetase: acsA.
- Pyruvate <=> Acetyl-CoA. Pyruvate + CoA + NAD+ <=> Acetyl-CoA + CO2 + NADH + H+ (R00209, EC 1.2.1.104). Catalysed by pyruvate dehydrogenase E1 component: GCM25873_05220; dihydrolipoyl dehydrogenase: pdhD.
- Pyruvate <=> Acetyl-CoA. Acetyl-CoA + Formate <=> CoA + Pyruvate (R00212, EC 2.3.1.54). Catalysed by formate C-acetyltransferase: GCM25873_15360.
- Pyruvate <=> (S)-Lactate. (S)-Lactate + NAD+ <=> Pyruvate + NADH + H+ (R00703, EC 1.1.1.27). Catalysed by L-lactate dehydrogenase: ldh (GCM25873_27140).
- L-Cysteate <=> 3-Sulfopyruvate. L-Cysteate + 2-Oxoglutarate <=> 3-Sulfopyruvate + L-Glutamate (R02433, EC 2.6.1.1). Catalysed by aspartate aminotransferase: GCM25873_26050.
- D-Alanine <=> D-Alanyl-D-alanine. ATP + 2 D-Alanine <=> ADP + Orthophosphate + D-Alanyl-D-alanine (R01150, EC 6.3.2.4). Catalysed by D-alanine-D-alanine ligase: ddl (GCM25873_03000), ddlA (GCM25873_22050).
- L-Cysteine <=> D-Cysteine (R00903, EC 5.1.1.10). Catalysed by amino-acid racemase: GCM25873_19890.
- 3-Sulfinylpyruvate <=> 3-Sulfino-L-alanine. 3-Sulfino-L-alanine + 2-Oxoglutarate <=> 3-Sulfinylpyruvate + L-Glutamate (R02619, EC 2.6.1.1). Catalysed by aspartate aminotransferase: GCM25873_26050.
- Mercaptopyruvate <=> L-Cysteine. L-Cysteine + 2-Oxoglutarate <=> Mercaptopyruvate + Glutamate (R00896, EC 2.6.1.1). Catalysed by aspartate aminotransferase: GCM25873_26050.
- Oxaloacetate <=> L-Aspartate. L-Aspartate + H2O + Oxygen <=> Oxaloacetate + Ammonia + Hydrogen peroxide (R00357, EC 1.4.3.16). Catalysed by L-aspartate oxidase: nadB.
- 2-Oxoglutarate <=> Succinyl-CoA. 2-Oxoglutarate + CoA + NAD+ <=> Succinyl-CoA + CO2 + NADH + H+ (R08549, EC 1.2.1.105). Catalysed by dihydrolipoyl dehydrogenase: pdhD.
- D-Glutamate <=> D-Glutamine. D-Glutamine + H2O <=> D-Glutamate + Ammonia (R01579, EC 3.5.1.2). Catalysed by glutaminase: glsA; phosphoribosylformylglycinamidine synthase subunit PurQ / glutaminase: purQ.
- L-Glutamine <=> D-Glutamine (R00579, EC 5.1.1.10). Catalysed by amino-acid racemase: GCM25873_19890.
- (S)-Methylmalonate semialdehyde <=> L-3-Aminoisobutanoate. L-3-Aminoisobutanoate + 2-Oxoglutarate <=> (S)-Methylmalonate semialdehyde + L-Glutamate (R04188, EC 2.6.1.22). Catalysed by 4-aminobutyrate aminotransferase / (S)-3-amino-2-methylpropionate transaminase / 5-aminovalerate transaminase: gabT.
- 2-Phenylacetamide <=> Phenylacetic acid. 2-Phenylacetamide + H2O <=> Phenylacetic acid + Ammonia (R02540, EC 3.5.1.4). Catalysed by amidase: GCM25873_01490.
- Mandelonitrile <=> Prunasin. Prunasin + H2O <=> Mandelonitrile + D-Glucose (R02558, EC 3.2.1.21). Catalysed by beta-glucosidase: bglX (GCM25873_03940), GCM25873_15510, GCM25873_15550; beta-glucosidase: GCM25873_01090.
- Prunasin <=> Amygdalin. Prunasin + D-Glucose <=> Amygdalin + H2O (R02985, EC 3.2.1.21). Catalysed by beta-glucosidase: bglX, GCM25873_15510, GCM25873_15550; beta-glucosidase: GCM25873_01090.
- Quercetin <=> Isoquercitrin. Isoquercitrin + H2O <=> Quercetin + beta-D-Glucose (R13065, EC 3.2.1.21). Catalysed by beta-glucosidase: bglX, GCM25873_15510, GCM25873_15550; beta-glucosidase: GCM25873_01090.
- Itaconate <=> Itaconyl-CoA. ATP + Itaconate + CoA <=> ADP + Orthophosphate + Itaconyl-CoA (R02404, EC 6.2.1.5). Catalysed by succinyl-CoA synthetase beta subunit: sucC.
- Glycerone phosphate <=> Methylglyoxal. Glycerone phosphate <=> Methylglyoxal + Orthophosphate (R01016, EC 4.2.3.3). Catalysed by methylglyoxal synthase: mgsA (GCM25873_09630).
- D-Fructose 6-phosphate <=> D-Fructose 1,6-bisphosphate. Diphosphate + D-Fructose 6-phosphate <=> Orthophosphate + D-Fructose 1,6-bisphosphate (R00764, EC 2.7.1.90). Catalysed by diphosphate-dependent phosphofructokinase: pfp (GCM25873_06320); ATP-dependent phosphofructokinase / diphosphate-dependent phosphofructokinase: pfkA.
- GTP <=> Guanosine 3'-diphosphate 5'-triphosphate. ATP + GTP <=> AMP + Guanosine 3'-diphosphate 5'-triphosphate (R00429, EC 2.7.6.5). Catalysed by GTP diphosphokinase / guanosine-3',5'-bis(diphosphate) 3'-diphosphatase: relA (GCM25873_07240).
- Guanosine 3',5'-bis(diphosphate) <=> GDP. Guanosine 3',5'-bis(diphosphate) + H2O <=> GDP + Diphosphate (R00336, EC 3.1.7.2). Catalysed by GTP diphosphokinase / guanosine-3',5'-bis(diphosphate) 3'-diphosphatase: relA.
- Xanthosine <=> Xanthine. Xanthosine + Orthophosphate <=> Xanthine + alpha-D-Ribose 1-phosphate (R02297, EC 2.4.2.1). Catalysed by purine-nucleoside phosphorylase: GCM25873_15670; purine-nucleoside phosphorylase: deoD.
- dGTP <=> Deoxyguanosine. dGTP + H2O <=> Deoxyguanosine + Triphosphate (R01856, EC 3.1.5.1). Catalysed by dGTPase: dgt (GCM25873_04850), GCM25873_07070.
- Deoxyguanosine <=> Guanine. Deoxyguanosine + Orthophosphate <=> Guanine + 2-Deoxy-D-ribose 1-phosphate (R01969, EC 2.4.2.1). Catalysed by purine-nucleoside phosphorylase: GCM25873_15670; purine-nucleoside phosphorylase: deoD.
- GTP <=> dGTP. GTP + Formate <=> dGTP + CO2 + H2O (R11633, EC 1.1.98.6). Catalysed by ribonucleoside-triphosphate reductase (formate): nrdD (GCM25873_08600).
- Dihydrofolate <=> Folate. Dihydrofolate + NAD+ <=> Folate + NADH + H+ (R02235, EC 1.5.1.3). Catalysed by dihydrofolate reductase: GCM25873_11940.
- Folate <=> Tetrahydrofolate. Tetrahydrofolate + 2 NAD+ <=> Folate + 2 NADH + 2 H+ (R00937, EC 1.5.1.3). Catalysed by dihydrofolate reductase: GCM25873_11940.
- Tetrahydrofolate <=> 10-Formyltetrahydrofolate. L-Methionyl-tRNA + 10-Formyltetrahydrofolate <=> Tetrahydrofolate + N-Formylmethionyl-tRNA (R03940, EC 2.1.2.9). Catalysed by methionyl-tRNA formyltransferase: fmt (GCM25873_07790).
- Tetrahydrofolate <=> 5,10-Methenyltetrahydrofolate. 5'-Phosphoribosylglycinamide + 5,10-Methenyltetrahydrofolate + H2O <=> 5'-Phosphoribosyl-N-formylglycinamide + Tetrahydrofolate (R04326, EC 2.1.2.2). Catalysed by phosphoribosylglycinamide formyltransferase 1: purN.
- Folate <=> Tetrahydrofolate. Tetrahydrofolate + 2 NADP+ <=> Folate + 2 NADPH + 2 H+ (R00940, EC 1.5.1.3). Catalysed by dihydrofolate reductase: GCM25873_11940.
- Dihydrofolate <=> Folate. Dihydrofolate + NADP+ <=> Folate + NADPH + H+ (R02236, EC 1.5.1.3). Catalysed by dihydrofolate reductase: GCM25873_11940.
- Adenosine <=> Adenine. Adenosine + Orthophosphate <=> Adenine + alpha-D-Ribose 1-phosphate (R01561, EC 2.4.2.1). Catalysed by purine-nucleoside phosphorylase: GCM25873_15670; purine-nucleoside phosphorylase: deoD; purine-nucleoside/S-methyl-5'-thioadenosine phosphorylase / adenosine deaminase: GCM25873_11410.
- AMP <=> Adenine. AMP + Diphosphate <=> Adenine + 5-Phospho-alpha-D-ribose 1-diphosphate (R00190, EC 2.4.2.7). Catalysed by adenine phosphoribosyltransferase: apt (GCM25873_12740).
- dADP <=> dAMP. ATP + dAMP <=> ADP + dADP (R01547, EC 2.7.4.3). Catalysed by adenylate kinase: adk.
